AGORA2 Escherichia coli 2850750: Unassigned
Organism: Escherichia coli 2850750
5 reactions and 8 genes.

- ATP + H+ + Propionate -> Propinol adenylate + Diphosphate in the cytosol. Propanoate:CoA ligase (AMP-forming) irreversible, encoded by WP_001714639.1 or EC2850750_RS24030.
- Propinol adenylate + CoA <-> AMP + H+ + Propanoyl-CoA in the cytosol. Propinol Adenylate:Coa Ligase (AMP-Forming) Ec:6.2.1.17 Ec:6.2.1.1, encoded by EC2850750_RS24030 or WP_001714639.1.
- ATP + D-glycerate -> 3-Phospho-D-glycerate + ADP + H+ in the cytosol. ATP:(R)-Glycerate 3-Phosphotransferase Ec:2.7.1.31, encoded by (EC2850750_RS03895 or WP_001350056.1) or (WP_000789751.1 or EC2850750_RS14650 or EC2850750_RS10815).
- Isocitrate + NADP+ <-> oxalatosuccinate(3-) + H+ + NADPH in the cytosol. Isocitrate:NADP+ Oxidoreductase (Decarboxylating) Ec:1.1.1.42, encoded by EC2850750_RS07715.
- oxalatosuccinate(3-) + H+ -> 2-Oxoglutarate + CO2 in the cytosol. Oxalosuccinate:NADP+ Oxidoreductase (Decarboxylating) Ec:1.1.1.42, encoded by EC2850750_RS07715.

Genes: EC2850750_RS07715, EC2850750_RS24030, WP_001714639.1, EC2850750_RS03895, WP_001350056.1, WP_000789751.1, EC2850750_RS14650, EC2850750_RS10815